One subsystem of Lactobacillus plantarum strain P67 (Tjmoutinho/Lactobacillus), a genome-scale metabolic model of Lactiplantibacillus plantarum: 18 reactions and 18 genes.
The model file names no subsystems; reactions are grouped by the subsystem or pathway that their identifiers have in BiGG, VMH, KEGG or MetaCyc, so a group may be only a fragment of its pathway.

- Acetyl-CoA + L-Serine → CoA + O-Acetyl-L-serine in the cytosol. acetyl-CoA:L-serine O-acetyltransferase (EC 2.3.1.30), encoded by 1590_._332_._peg_._630.
- H2O + 5-Methylthioadenosine ⇌ Adenine + 5-Methylthio-D-ribose in the cytosol. Methylthioadenosine methylthioribohydrolase (EC 3.2.2.16, 3.2.2.9), encoded by 1590_._332_._peg_._2457 and 1590_._332_._peg_._2457.
- H2O + S-Adenosyl-homocysteine ⇌ Adenine + S-Ribosylhomocysteine in the cytosol. S-Adenosyl-L-homocysteine homocysteinylribohydrolase (EC 3.2.2.9), encoded by 1590_._332_._peg_._2457 and 1590_._332_._peg_._2457.
- H2O + L-Cysteine → NH3 + Pyruvate + H+ + H2S in the cytosol. L-Cysteine hydrogen-sulfide-lyase (deaminating; pyruvate-forming) (EC 4.1.99.1, 4.4.1.1, 4.4.1.28), encoded by 1590_._332_._peg_._631.
- H2S + O-Succinyl-L-homoserine → Succinate + Homocysteine in the cytosol. O4-succinyl-L-homoserine:hydrogen sulfide S-(3-amino-3-carboxypropyl)transferase (EC 2.5.1.-, 2.5.1.48), encoded by 1590_._332_._peg_._2093.
- S-Adenosyl-L-methionine + Homocysteine → S-Adenosyl-homocysteine + L-Methionine + H+ in the cytosol. S-Adenosyl-L-methionine:L-homocysteine S-methyltransferase (EC 2.1.1.10), encoded by 1590_._332_._peg_._3128.
- H2O + S-Adenosyl-homocysteine ⇌ Homocysteine + Adenosine in the cytosol. S-Adenosyl-L-homocysteine hydrolase (EC 3.3.1.1), encoded by 1590_._332_._peg_._203.
- Homocysteine + 5-Methyltetrahydropteroyltri-L-glutamate ⇌ L-Methionine + Tetrahydropteroyltri-L-glutamate in the cytosol. 5-Methyltetrahydropteroyltri-L-glutamate:L-homocysteine S-methyltransferase (EC 2.1.1.14), encoded by 1590_._332_._peg_._2504 or 1590_._332_._peg_._374.
- H2O + ATP + L-Methionine → Phosphate + PPi + S-Adenosyl-L-methionine + H+ in the cytosol. ATP:L-methionine S-adenosyltransferase (EC 2.5.1.6), encoded by 1590_._332_._peg_._2605.
- L-Glutamate + 4-methylthio 2-oxobutyrate ⇌ 2-Oxoglutarate + L-Methionine in the cytosol. 2-keto-4-methylthiobutyrate transamination (EC 2.6.1.5, 2.6.1.57), encoded by 1590_._332_._peg_._1717.
- Homocysteine + 5-Methyltetrahydrofolate → L-Methionine + Tetrahydrofolate in the cytosol. 5-Methyltetrahydrofolate:L-homocysteine S-methyltransferase (EC 2.1.1.13), no gene assigned.
- H2S + O-Acetyl-L-homoserine → Acetate + Homocysteine in the cytosol. O-acetyl-L-homoserine:hydrogen sulfide S-(3-amino-3-carboxypropyl)transferase (EC 2.5.1.49, 4.2.99.10), encoded by 1590_._332_._peg_._2093.
- L-Cysteine + O-Acetyl-L-homoserine ⇌ Acetate + H+ + Cystathionine in the cytosol. O-Acetyl-L-homoserine succinate-lyase (adding cysteine) (EC 2.5.1.48), encoded by 1590_._332_._peg_._1926.
- Acetyl-CoA + L-Homoserine → CoA + O-Acetyl-L-homoserine in the cytosol. Acetyl-CoA:L-homoserine O-acetyltransferase (EC 2.3.1.31), encoded by 1590_._332_._peg_._2035.
- H2S2O3 + O-Acetyl-L-homoserine + trdrd → Acetate + H+ + Sulfite + Homocysteine + trdox in the cytosol. O-acetyl-L-homoserine acetate-lyase (L-homocysteine forming), encoded by 1590_._332_._peg_._2093.
- NAD + 3-Mercaptolactate ⇌ NADH + H+ + Mercaptopyruvate in the cytosol. 3-Mercaptolactate:NAD+ oxidoreductase (EC 1.1.1.27), encoded by 1590_._332_._peg_._1726 or 1590_._332_._peg_._1891 or 1590_._332_._peg_._2045 or 1590_._332_._peg_._2678 or 1590_._332_._peg_._2998.
- Succinyl-CoA + L-Homoserine → CoA + O-Succinyl-L-homoserine in the cytosol. Succinyl-CoA:L-homoserine O-succinyltransferase (EC 2.3.1.46), encoded by 1590_._332_._peg_._2092.
- H2O + O-Succinyl-L-homoserine → NH3 + Succinate + H+ + 2-Oxobutyrate in the cytosol. O-Succinyl-L-homoserine succinate-lyase (deaminating; 2-oxobutanoate-forming) (EC 2.5.1.48, 4.3.1.-), encoded by 1590_._332_._peg_._1926.

Subsystem: Cysteine and methionine metabolism